sc_annotated_hierarchical (weilandtd/flux-transfomer), a genome-scale metabolic model of an organism or community that the file does not name: subsystems with one or two reactions
The model file names no subsystems; reactions are grouped by the subsystem or pathway that their identifiers have in BiGG, VMH, KEGG or MetaCyc, so a group may be only a fragment of its pathway.

Lysine metabolism
1. 2 aminoadipate transaminase, EC 2.6.1.39
   2-oxoadipic acid + L-glutamate → L-2-aminoadipate + 2-oxoglutarate  (cytosol)
2. HACNH_m
   H2O + but-1-ene-1,2,4-tricarboxylic acid → homoisocitrate  (mitochondrion)

Aminosugars metabolism
1. N acetylglucosamine 6 phosphate synthase, EC 2.3.1.4
   acetyl-CoA + alpha-D-glucosamine 6-phosphate → N-acetyl-D-glucosamine 6-phosphate + coenzyme A + H+  (cytosol)
2. Phosphoacetylglucosamine mutase, EC 5.4.2.3
   N-acetyl-D-glucosamine 6-phosphate → N-acetyl-alpha-D-glucosamine 1-phosphate  (cytosol)

Cell Wall/Membrane/Envelope Metabolism
1. 1-acylglycerol-3-phosphate O-acyltransferase
   1-Acyl-sn-glycerol 3-phosphate + Acyl-CoA → coenzyme A + Phosphatidate  (cytosol)
2. Phosphatidate phosphatase
   H2O + Phosphatidate → Diacylglycerol + phosphate  (cytosol)

Purine metabolism (De novo)
1. Phosphoribosylaminoimidazole carboxylase  ATP dependent
   5'-phosphoribosyl-5-aminoimidazole + ATP + carbon dioxide + H2O → phosphoribosyl-carboxy-aminoimidazole + ADP + 3 H+ + phosphate  (cytosol)

Nitrogen metabolism
1. Urea carboxylase, EC 6.3.4.6
   ATP + bicarbonate + Urea CH4N2O → ADP + urea-1-carboxylic acid + H+ + phosphate  (cytosol)
2. Allophanate hydrolase, EC 3.5.1.54
   urea-1-carboxylic acid + H2O + 3 H+ → 2 carbon dioxide + 2 ammonium  (cytosol)

Urea cycle/amino group metabolism
1. Arginase, EC 3.5.3.1
   L-arginine + H2O → ornithine + Urea CH4N2O  (cytosol)

Biomass and maintenance functions
1. ATP maintenance requirement, EC 3.6.1.15, 3.6.1.3, 3.6.1.5
   ATP + H2O → ADP + H+ + phosphate  (cytosol)

N-Glycan biosynthesis
1. Dolichyl-phosphate beta-D-mannosyltransferase
   dolichyl phosphate + GDP-alpha-D-mannose → dolichyl D-mannosyl phosphate + GDP  (cytosol)

Amino Acid Metabolism
1. Homocitrate synthase
   acetyl-CoA + 2-oxoglutarate + H2O → coenzyme A + H+ + homocitrate  (mitochondrion)

Butanoate metabolism
1. HCO3 equilibration reaction, EC 4.2.1.1
   carbon dioxide + H2O ⇌ H+ + bicarbonate  (cytosol)

Lysine biosynthesis
1. HICITD_m
   homoisocitrate + NAD → 2-oxoadipic acid + carbon dioxide + NADH  (mitochondrion)

Cholesterol metabolism
1. Hydroxymethylglutaryl CoA synthase, EC 2.3.3.10
   acetoacetyl-CoA + acetyl-CoA + H2O → coenzyme A + H+ + 3-hydroxy-3-methylglutaryl-CoA  (cytosol)

Glycine, serine, alanine, and threonine metabolism
1. HSDx_c
   L-aspartate 4-semialdehyde + H+ + NADH → L-homoserine + NAD  (cytosol)

Citrate cycle (TCA cycle)
1. Isocitrate dehydrogenase (NAD), EC 1.1.1.286, 1.1.1.41
   isocitrate + NAD → 2-oxoglutarate + carbon dioxide + NADH  (mitochondrion)

Glyoxylate Metabolism
1. Isocitrate lyase, EC 4.1.3.1
   isocitrate → glyoxylate + succinate  (cytosol)

Fructose and mannose metabolism
1. Mannose 1 phosphate guanylyltransferase, EC 2.7.7.13
   GTP + H+ + D-mannose 1-phosphate → GDP-alpha-D-mannose + diphosphate  (cytosol)

TCA cycle
1. Pyruvate carboxylase, EC 6.4.1.1
   ATP + bicarbonate + pyruvate → ADP + H+ + oxaloacetate + phosphate  (cytosol)

Phenylalanine, tyrosine and tryptophan biosynthesis
1. 3-phosphoshikimate 1-carboxyvinyltransferase, EC 2.5.1.19
   phosphoenolpyruvate + 3-phosphoshikimic acid → 5-O-(1-carboxyvinyl)-3-phosphoshikimic acid + phosphate  (cytosol)

Nucleotides
1. Sulfate adenylyltransferase, EC 2.7.7.4
   ATP + H+ + sulphate → 5'-adenylyl sulfate + diphosphate  (cytosol)

Glycerophospholipid metabolism
1. Sulfite reductase
   3 H+ + 3 NADPH + sulphite → 3 H2O + hydrogen sulfide + 3 NADP(+)  (cytosol)

FUM transport
1. Succinate:fumarate antiporter
   fumarate [mitochondrion] + succinate [cytosol] → fumarate [cytosol] + succinate [mitochondrion]

Oxidative Phosphorylation
1. Thioredoxin reductase (NADPH), EC 1.6.4.5, 1.8.1.9
   H+ + NADPH + TRX1 disulphide → NADP(+) + TRX1  (cytosol)

Amino sugar metabolism
1. UDP-N-acetylglucosamine diphosphorylase, EC 2.7.7.23
   N-acetyl-alpha-D-glucosamine 1-phosphate + H+ + UTP → diphosphate + UDP-N-acetyl-alpha-D-glucosamine  (cytosol)

Methane metabolism
1. Formate dehydrogenase, EC 1.2.1.2
   formate + NAD → carbon dioxide + NADH  (cytosol)

Pentose phosphate pathway;Carbon fixation
1. Transketolase 1, EC 2.2.1.1
   ribose-5-phosphate + C2 keto fragment in transketolase ⇌ sedoheptulose 7-phosphate  (cytosol)
2. Transketolase 2, EC 2.2.1.1
   D-erythrose 4-phosphate + C2 keto fragment in transketolase ⇌ D-fructose 6-phosphate  (cytosol)

Transport, Inner Membrane
1. FAD transporter, periplasm
   FAD [cytosol] ⇌ FAD [mitochondrion]

Biomass Equation
1. LIPID_c
   610.822 ATP + 0.00762752 Calcium ion + 0.000676157 Copper(II) ion + 1.04686 ergosterol + 0.268011 ergosterol ester + 0.00393832 iron + 0.0582839 free fatty acid synthesis for biomass (via thioesterase) + 554.458 H2O + 0.0757216 Mass of inositol-P-ceramide (C24 acyl) in biomass + 0.0757216 Mass of inositol-P-ceramide (C26 acyl) in biomass + 3.58037 Potassium ion + 0.377266 Magnesium ion + 0.000557533 Manganese(II) ion + 0.272123 1-Phosphatidyl-1D-myo-inositol + 1.01534 Phosphatidylcholine + 0.272875 Phosphatidylethanolamine + 0.234361 Phosphatidyl-L-serine + 0.18519 sulphate + 0.270028 Triacylglycerol + 0.00934757 Zinc(II) ion → 582.354 ADP + 27.8956 AMP + LIPID_c biomass precursor + 582.354 H+ + 581.727 phosphate + 30.4196 diphosphate  (cytosol)